Reactions with no subsystem in an organism or community that the file does not name (part 15 of 17)
Subsystem of HepG2_ecModel (SysBioChalmers/EnzymeConstrained_humanModels), a genome-scale metabolic model of an organism or community that the file does not name. It holds 5228 reactions and 2070 genes.

3882. prot_P42330_exchange
   -> prot_P42330  (extracellular)
   Genes: AKR1C3

3883. prot_P42336_exchange
   -> prot_P42336  (extracellular)
   Genes: PIK3CA

3884. prot_P42338_exchange
   -> prot_P42338  (extracellular)
   Genes: PIK3CB

3885. prot_P42356_exchange
   -> prot_P42356  (extracellular)
   Genes: PI4KA

3886. prot_P42357_exchange
   -> prot_P42357  (extracellular)
   Genes: HAL

3887. prot_P42684_exchange
   -> prot_P42684  (extracellular)
   Genes: ABL2

3888. prot_P42685_exchange
   -> prot_P42685  (extracellular)
   Genes: FRK

3889. prot_P42765_exchange
   -> prot_P42765  (extracellular)
   Genes: ACAA2

3890. prot_P43155_exchange
   -> prot_P43155  (extracellular)
   Genes: CRAT

3891. prot_P43251_exchange
   -> prot_P43251  (extracellular)
   Genes: BTD

3892. (No1)
   biocytin + H2O + 0.000724638 prot_P43251 -> biotin + lysine  (extracellular)
   Genes: BTD

3893. prot_P43353_exchange
   -> prot_P43353  (extracellular)
   Genes: ALDH3B1

3894. prot_P43378_exchange
   -> prot_P43378  (extracellular)
   Genes: PTPN9

3895. prot_P43490_exchange
   -> prot_P43490  (extracellular)
   Genes: NAMPT

3896. prot_P45954_exchange
   -> prot_P45954  (extracellular)
   Genes: ACADSB

3897. prot_P45983_exchange
   -> prot_P45983  (extracellular)
   Genes: MAPK8

3898. prot_P45984_exchange
   -> prot_P45984  (extracellular)
   Genes: MAPK9

3899. prot_P45985_exchange
   -> prot_P45985  (extracellular)
   Genes: MAP2K4

3900. prot_P46019_exchange
   -> prot_P46019  (extracellular)
   Genes: PHKA2

3901. prot_P46020_exchange
   -> prot_P46020  (extracellular)
   Genes: PHKA1

3902. prot_P46063_exchange
   -> prot_P46063  (extracellular)
   Genes: RECQL

3903. prot_P46100_exchange
   -> prot_P46100  (extracellular)
   Genes: ATRX

3904. prot_P46459_exchange
   -> prot_P46459  (extracellular)
   Genes: NSF

3905. prot_P46734_exchange
   -> prot_P46734  (extracellular)
   Genes: MAP2K3

3906. prot_P46926_exchange
   -> prot_P46926  (extracellular)
   Genes: GNPDA1

3907. prot_P46952_exchange
   -> prot_P46952  (extracellular)
   Genes: HAAO

3908. prot_P46976_exchange
   -> prot_P46976  (extracellular)
   Genes: GYG1

3909. prot_P46977_exchange
   -> prot_P46977  (extracellular)
   Genes: STT3A

3910. prot_P47985_exchange
   -> prot_P47985  (extracellular)
   Genes: UQCRFS1

3911. prot_P48029_exchange
   -> prot_P48029  (extracellular)
   Genes: SLC6A8

3912. prot_P48047_exchange
   -> prot_P48047  (extracellular)
   Genes: ATP5O

3913. prot_P48060_exchange
   -> prot_P48060  (extracellular)
   Genes: GLIPR1

3914. prot_P48200_exchange
   -> prot_P48200  (extracellular)
   Genes: IREB2

3915. prot_P48201_exchange
   -> prot_P48201  (extracellular)
   Genes: ATP5G3

3916. prot_P48426_exchange
   -> prot_P48426  (extracellular)
   Genes: PIP4K2A

3917. prot_P48449_exchange
   -> prot_P48449  (extracellular)
   Genes: LSS

3918. prot_P48454_exchange
   -> prot_P48454  (extracellular)
   Genes: PPP3CC

3919. prot_P48506_exchange
   -> prot_P48506  (extracellular)
   Genes: GCLC

3920. prot_P48507_exchange
   -> prot_P48507  (extracellular)
   Genes: GCLM

3921. prot_P48637_exchange
   -> prot_P48637  (extracellular)
   Genes: GSS

3922. prot_P48651_exchange
   -> prot_P48651  (extracellular)
   Genes: PTDSS1

3923. prot_P48728_exchange
   -> prot_P48728  (extracellular)
   Genes: AMT

3924. prot_P48729_exchange
   -> prot_P48729  (extracellular)
   Genes: CSNK1A1

3925. prot_P48730_exchange
   -> prot_P48730  (extracellular)
   Genes: CSNK1D

3926. prot_P48735_exchange
   -> prot_P48735  (extracellular)
   Genes: IDH2

3927. prot_P48775_exchange
   -> prot_P48775  (extracellular)
   Genes: TDO2

3928. prot_P49005_exchange
   -> prot_P49005  (extracellular)
   Genes: POLD2

3929. prot_P49137_exchange
   -> prot_P49137  (extracellular)
   Genes: MAPKAPK2

3930. prot_P49189_exchange
   -> prot_P49189  (extracellular)
   Genes: ALDH9A1

3931. prot_P49247_exchange
   -> prot_P49247  (extracellular)
   Genes: RPIA

3932. prot_P49326_exchange
   -> prot_P49326  (extracellular)
   Genes: FMO5

3933. prot_P49327_exchange
   -> prot_P49327  (extracellular)
   Genes: FASN [FAS]

3934. prot_P49336_exchange
   -> prot_P49336  (extracellular)
   Genes: CDK8

3935. prot_P49354_exchange
   -> prot_P49354  (extracellular)
   Genes: FNTA

3936. prot_P49356_exchange
   -> prot_P49356  (extracellular)
   Genes: FNTB

3937. prot_P49411_exchange
   -> prot_P49411  (extracellular)
   Genes: TUFM

3938. prot_P49419_exchange
   -> prot_P49419  (extracellular)
   Genes: ALDH7A1

3939. prot_P49441_exchange
   -> prot_P49441  (extracellular)
   Genes: INPP1

3940. prot_P49448_exchange
   -> prot_P49448  (extracellular)
   Genes: GLUD2

3941. prot_P49585_exchange
   -> prot_P49585  (extracellular)
   Genes: PCYT1A

3942. prot_P49588_exchange
   -> prot_P49588  (extracellular)
   Genes: AARS

3943. prot_P49589_exchange
   -> prot_P49589  (extracellular)
   Genes: CARS

3944. prot_P49590_exchange
   -> prot_P49590  (extracellular)
   Genes: HARS2

3945. prot_P49591_exchange
   -> prot_P49591  (extracellular)
   Genes: SARS

3946. prot_P49593_exchange
   -> prot_P49593  (extracellular)
   Genes: PPM1F

3947. prot_P49619_exchange
   -> prot_P49619  (extracellular)
   Genes: DGKG

3948. prot_P49641_exchange
   -> prot_P49641  (extracellular)
   Genes: MAN2A2

3949. prot_P49674_exchange
   -> prot_P49674  (extracellular)
   Genes: CSNK1E

3950. prot_P49675_exchange
   -> prot_P49675  (extracellular)
   Genes: STAR

3951. prot_P49748_exchange
   -> prot_P49748  (extracellular)
   Genes: ACADVL

3952. prot_P49753_exchange
   -> prot_P49753  (extracellular)
   Genes: ACOT2

3953. prot_P49759_exchange
   -> prot_P49759  (extracellular)
   Genes: CLK1

3954. prot_P49760_exchange
   -> prot_P49760  (extracellular)
   Genes: CLK2

3955. prot_P49761_exchange
   -> prot_P49761  (extracellular)
   Genes: CLK3

3956. prot_P49790_exchange
   -> prot_P49790  (extracellular)
   Genes: NUP153

3957. prot_P49792_exchange
   -> prot_P49792  (extracellular)
   Genes: RANBP2

3958. prot_P49821_exchange
   -> prot_P49821  (extracellular)
   Genes: NDUFV1

3959. prot_P49842_exchange
   -> prot_P49842  (extracellular)
   Genes: STK19

3960. prot_P49895_exchange
   -> prot_P49895  (extracellular)
   Genes: DIO1

3961. prot_P49902_exchange
   -> prot_P49902  (extracellular)
   Genes: NT5C2

3962. prot_P49914_exchange
   -> prot_P49914  (extracellular)
   Genes: MTHFS

3963. prot_P49915_exchange
   -> prot_P49915  (extracellular)
   Genes: GMPS

3964. prot_P49961_exchange
   -> prot_P49961  (extracellular)
   Genes: ENTPD1

3965. (No1)
   H2O + ITP + 2.63797e-06 prot_P49961 -> IDP + Pi  (extracellular)
   Genes: ENTPD1

3966. (arm)
   H2O + IDP -> pmet_HMR_4342  (extracellular)
   Genes: ENTPD2 or ENTPD1 or CANT1 or ENTPD5 or ENTPD4 or ENTPD6

3967. (No1)
   0.0173611 prot_Q9Y5L3 + pmet_HMR_4342 -> IMP + Pi  (extracellular)

3968. (No2)
   3.47657e-06 prot_P49961 + pmet_HMR_4342 -> IMP + Pi  (extracellular)

3969. (No3)
   1.16713e-06 prot_Q8WVQ1 + pmet_HMR_4342 -> IMP + Pi  (extracellular)

3970. (No5)
   1.16713e-06 prot_Q9Y227 + pmet_HMR_4342 -> IMP + Pi  (extracellular)

3971. (No1)
   CDP + H2O + 2.09486e-07 prot_P49961 -> CMP + Pi  (extracellular)
   Genes: ENTPD1

3972. (No1)
   CTP + H2O + 2.09486e-07 prot_P49961 -> CDP + Pi  (extracellular)
   Genes: ENTPD1

3973. (No1)
   ADP + H2O + 3.5935e-06 prot_P49961 -> AMP + Pi  (extracellular)
   Genes: ENTPD1

3974. (No1)
   H2O + UTP + 2.68644e-06 prot_P49961 -> Pi + UDP  (extracellular)
   Genes: ENTPD1

3975. prot_P50053_exchange
   -> prot_P50053  (extracellular)
   Genes: KHK

3976. prot_P50135_exchange
   -> prot_P50135  (extracellular)
   Genes: HNMT

3977. prot_P50213_exchange
   -> prot_P50213  (extracellular)
   Genes: IDH3A

3978. prot_P50225_exchange
   -> prot_P50225  (extracellular)
   Genes: SULT1A1

3979. prot_P50226_exchange
   -> prot_P50226  (extracellular)
   Genes: SULT1A2

3980. prot_P50416_exchange
   -> prot_P50416  (extracellular)
   Genes: CPT1A

3981. prot_P50570_exchange
   -> prot_P50570  (extracellular)
   Genes: DNM2

3982. prot_P50613_exchange
   -> prot_P50613  (extracellular)
   Genes: CDK7

3983. prot_P50747_exchange
   -> prot_P50747  (extracellular)
   Genes: HLCS

3984. prot_P50750_exchange
   -> prot_P50750  (extracellular)
   Genes: CDK9

3985. prot_P50897_exchange
   -> prot_P50897  (extracellular)
   Genes: PPT1

3986. prot_P51003_exchange
   -> prot_P51003  (extracellular)
   Genes: PAPOLA

3987. prot_P51178_exchange
   -> prot_P51178  (extracellular)
   Genes: PLCD1

3988. prot_P51452_exchange
   -> prot_P51452  (extracellular)
   Genes: DUSP3

3989. prot_P51530_exchange
   -> prot_P51530  (extracellular)
   Genes: DNA2

3990. prot_P51553_exchange
   -> prot_P51553  (extracellular)
   Genes: IDH3G

3991. prot_P51570_exchange
   -> prot_P51570  (extracellular)
   Genes: GALK1

3992. prot_P51571_exchange
   -> prot_P51571  (extracellular)
   Genes: SSR4

3993. prot_P51572_exchange
   -> prot_P51572  (extracellular)
   Genes: BCAP31

3994. prot_P51606_exchange
   -> prot_P51606  (extracellular)
   Genes: RENBP

3995. prot_P51617_exchange
   -> prot_P51617  (extracellular)
   Genes: IRAK1

3996. prot_P51648_exchange
   -> prot_P51648  (extracellular)
   Genes: ALDH3A2

3997. prot_P51649_exchange
   -> prot_P51649  (extracellular)
   Genes: ALDH5A1

3998. prot_P51659_exchange
   -> prot_P51659  (extracellular)
   Genes: HSD17B4

3999. prot_P51687_exchange
   -> prot_P51687  (extracellular)
   Genes: SUOX

4000. prot_P51688_exchange
   -> prot_P51688  (extracellular)
   Genes: SGSH

4001. prot_P51689_exchange
   -> prot_P51689  (extracellular)
   Genes: ARSD

4002. prot_P51690_exchange
   -> prot_P51690  (extracellular)
   Genes: ARSE

4003. prot_P51812_exchange
   -> prot_P51812  (extracellular)
   Genes: RPS6KA3

4004. prot_P51828_exchange
   -> prot_P51828  (extracellular)
   Genes: ADCY7

4005. prot_P51857_exchange
   -> prot_P51857  (extracellular)
   Genes: AKR1D1

4006. prot_P51955_exchange
   -> prot_P51955  (extracellular)
   Genes: NEK2

4007. prot_P51956_exchange
   -> prot_P51956  (extracellular)
   Genes: NEK3

4008. prot_P51957_exchange
   -> prot_P51957  (extracellular)
   Genes: NEK4

4009. prot_P51970_exchange
   -> prot_P51970  (extracellular)
   Genes: NDUFA8

4010. prot_P51993_exchange
   -> prot_P51993  (extracellular)
   Genes: FUT6

4011. prot_P52209_exchange
   -> prot_P52209  (extracellular)
   Genes: PGD

4012. prot_P52429_exchange
   -> prot_P52429  (extracellular)
   Genes: DGKE

4013. prot_P52434_exchange
   -> prot_P52434  (extracellular)
   Genes: POLR2H

4014. prot_P52435_exchange
   -> prot_P52435  (extracellular)
   Genes: POLR2J

4015. prot_P52564_exchange
   -> prot_P52564  (extracellular)
   Genes: MAP2K6

4016. prot_P52788_exchange
   -> prot_P52788  (extracellular)
   Genes: SMS

4017. prot_P52789_exchange
   -> prot_P52789  (extracellular)
   Genes: HK2

4018. prot_P52824_exchange
   -> prot_P52824  (extracellular)
   Genes: DGKQ

4019. prot_P52848_exchange
   -> prot_P52848  (extracellular)
   Genes: NDST1

4020. prot_P52849_exchange
   -> prot_P52849  (extracellular)
   Genes: NDST2

4021. prot_P52895_exchange
   -> prot_P52895  (extracellular)
   Genes: AKR1C2

4022. prot_P52948_exchange
   -> prot_P52948  (extracellular)
   Genes: NUP98

4023. prot_P53041_exchange
   -> prot_P53041  (extracellular)
   Genes: PPP5C

4024. prot_P53350_exchange
   -> prot_P53350  (extracellular)
   Genes: PLK1

4025. prot_P53355_exchange
   -> prot_P53355  (extracellular)
   Genes: DAPK1

4026. prot_P53396_exchange
   -> prot_P53396  (extracellular)
   Genes: ACLY

4027. prot_P53597_exchange
   -> prot_P53597  (extracellular)
   Genes: SUCLG1

4028. prot_P53602_exchange
   -> prot_P53602  (extracellular)
   Genes: MVD

4029. prot_P53634_exchange
   -> prot_P53634  (extracellular)
   Genes: CTSC

4030. prot_P53667_exchange
   -> prot_P53667  (extracellular)
   Genes: LIMK1

4031. prot_P53671_exchange
   -> prot_P53671  (extracellular)
   Genes: LIMK2

4032. prot_P53701_exchange
   -> prot_P53701  (extracellular)
   Genes: HCCS

4033. prot_P53778_exchange
   -> prot_P53778  (extracellular)
   Genes: MAPK12

4034. prot_P53803_exchange
   -> prot_P53803  (extracellular)
   Genes: POLR2K

4035. prot_P53816_exchange
   -> prot_P53816  (extracellular)
   Genes: PLA2G16

4036. prot_P54098_exchange
   -> prot_P54098  (extracellular)
   Genes: MDP1

4037. prot_P54132_exchange
   -> prot_P54132  (extracellular)
   Genes: BLM

4038. prot_P54136_exchange
   -> prot_P54136  (extracellular)
   Genes: RARS

4039. prot_P54577_exchange
   -> prot_P54577  (extracellular)
   Genes: YARS

4040. prot_P54646_exchange
   -> prot_P54646  (extracellular)
   Genes: PRKAA2

4041. prot_P54687_exchange
   -> prot_P54687  (extracellular)
   Genes: BCAT1

4042. prot_P54709_exchange
   -> prot_P54709  (extracellular)
   Genes: ATP1B3

4043. prot_P54760_exchange
   -> prot_P54760  (extracellular)
   Genes: EPHB4

4044. prot_P54802_exchange
   -> prot_P54802  (extracellular)
   Genes: NAGLU

4045. prot_P54819_exchange
   -> prot_P54819  (extracellular)
   Genes: AK2

4046. prot_P54886_exchange
   -> prot_P54886  (extracellular)
   Genes: ALDH18A1

4047. prot_P55058_exchange
   -> prot_P55058  (extracellular)
   Genes: PLTP

4048. prot_P55084_exchange
   -> prot_P55084  (extracellular)
   Genes: HADHB

4049. prot_P55157_exchange
   -> prot_P55157  (extracellular)
   Genes: MTTP

4050. prot_P55263_exchange
   -> prot_P55263  (extracellular)
   Genes: ADK

4051. prot_P55786_exchange
   -> prot_P55786  (extracellular)
   Genes: NPEPPS

4052. prot_P55809_exchange
   -> prot_P55809  (extracellular)
   Genes: OXCT1

4053. prot_P56134_exchange
   -> prot_P56134  (extracellular)
   Genes: ATP5J2

4054. prot_P56181_exchange
   -> prot_P56181  (extracellular)
   Genes: NDUFV3

4055. prot_P56192_exchange
   -> prot_P56192  (extracellular)
   Genes: MARS

4056. prot_P56282_exchange
   -> prot_P56282  (extracellular)
   Genes: POLE2

4057. prot_P56381_exchange
   -> prot_P56381  (extracellular)
   Genes: ATP5E

4058. prot_P56385_exchange
   -> prot_P56385  (extracellular)
   Genes: ATP5I

4059. prot_P56556_exchange
   -> prot_P56556  (extracellular)
   Genes: NDUFA6

4060. prot_P56937_exchange
   -> prot_P56937  (extracellular)
   Genes: HSD17B7

4061. prot_P57054_exchange
   -> prot_P57054  (extracellular)
   Genes: PIGP

4062. prot_P57058_exchange
   -> prot_P57058  (extracellular)
   Genes: HUNK

4063. prot_P57078_exchange
   -> prot_P57078  (extracellular)
   Genes: RIPK4

4064. prot_P57740_exchange
   -> prot_P57740  (extracellular)
   Genes: NUP107

4065. prot_P60174_exchange
   -> prot_P60174  (extracellular)
   Genes: TPI1

4066. prot_P60323_exchange
   -> prot_P60323  (extracellular)
   Genes: NANOS3 [NOS3]

4067. (No1)
   H+ [cytosol] + 2 N-(omega)-hydroxyarginine [cytosol] + NADPH [cytosol] + 2 O2 [cytosol] + 1.17702e-05 prot_P60323 [extracellular] -> 2 citrulline [cytosol] + 2 H2O [cytosol] + NADP+ [cytosol] + 2 NO [cytosol]
   Genes: NANOS3 [NOS3]

4068. prot_P60484_exchange
   -> prot_P60484  (extracellular)
   Genes: PTEN

4069. prot_P60510_exchange
   -> prot_P60510  (extracellular)
   Genes: PPP4C

4070. prot_P60891_exchange
   -> prot_P60891  (extracellular)
   Genes: PRPS1

4071. prot_P61009_exchange
   -> prot_P61009  (extracellular)
   Genes: SPCS3

4072. prot_P61218_exchange
   -> prot_P61218  (extracellular)
   Genes: POLR2F

4073. prot_P61421_exchange
   -> prot_P61421  (extracellular)
   Genes: ATP6V0D1

4074. prot_P61457_exchange
   -> prot_P61457  (extracellular)
   Genes: PCBD1

4075. prot_P61599_exchange
   -> prot_P61599  (extracellular)
   Genes: NAA20

4076. prot_P61803_exchange
   -> prot_P61803  (extracellular)
   Genes: DAD1

4077. prot_P62136_exchange
   -> prot_P62136  (extracellular)
   Genes: PPP1CA

4078. prot_P62140_exchange
   -> prot_P62140  (extracellular)
   Genes: PPP1CB

4079. prot_P62487_exchange
   -> prot_P62487  (extracellular)
   Genes: POLR2G

4080. prot_P62714_exchange
   -> prot_P62714  (extracellular)
   Genes: PPP2CB

4081. prot_P62875_exchange
   -> prot_P62875  (extracellular)
   Genes: POLR2L

4082. prot_P63098_exchange
   -> prot_P63098  (extracellular)
   Genes: PPP3R1

4083. prot_P63151_exchange
   -> prot_P63151  (extracellular)
   Genes: PPP2R2A

4084. prot_P67775_exchange
   -> prot_P67775  (extracellular)
   Genes: PPP2CA

4085. prot_P67812_exchange
   -> prot_P67812  (extracellular)
   Genes: SEC11A

4086. prot_P67870_exchange
   -> prot_P67870  (extracellular)
   Genes: CSNK2B

4087. prot_P68104_exchange
   -> prot_P68104  (extracellular)
   Genes: EEF1A1

4088. prot_P68400_exchange
   -> prot_P68400  (extracellular)
   Genes: CSNK2A1

4089. prot_P68402_exchange
   -> prot_P68402  (extracellular)
   Genes: PAFAH1B2

4090. prot_P78329_exchange
   -> prot_P78329  (extracellular)
   Genes: CYP4F2

4091. prot_P78330_exchange
   -> prot_P78330  (extracellular)
   Genes: PSPH

4092. prot_P78362_exchange
   -> prot_P78362  (extracellular)
   Genes: SRPK2

4093. prot_P78368_exchange
   -> prot_P78368  (extracellular)
   Genes: CSNK1G2

4094. prot_P78417_exchange
   -> prot_P78417  (extracellular)
   Genes: GSTO1

4095. prot_P78527_exchange
   -> prot_P78527  (extracellular)
   Genes: PRKDC

4096. prot_P78540_exchange
   -> prot_P78540  (extracellular)
   Genes: ARG2

4097. prot_P80192_exchange
   -> prot_P80192  (extracellular)
   Genes: MAP3K9

4098. prot_P80365_exchange
   -> prot_P80365  (extracellular)
   Genes: HSD11B2

4099. prot_P80404_exchange
   -> prot_P80404  (extracellular)
   Genes: ABAT

4100. prot_P83881_exchange
   -> prot_P83881  (extracellular)
   Genes: RPL36A

4101. prot_P83916_exchange
   -> prot_P83916  (extracellular)
   Genes: CBX1

4102. prot_P98160_exchange
   -> prot_P98160  (extracellular)
   Genes: HSPG2

4103. prot_P98194_exchange
   -> prot_P98194  (extracellular)
   Genes: ATP2C1

4104. prot_P98196_exchange
   -> prot_P98196  (extracellular)
   Genes: ATP11A

4105. prot_P98198_exchange
   -> prot_P98198  (extracellular)
   Genes: ATP8B2

4106. prot_Q00266_exchange
   -> prot_Q00266  (extracellular)
   Genes: MAT1A

4107. prot_Q00526_exchange
   -> prot_Q00526  (extracellular)
   Genes: CDK3

4108. prot_Q00532_exchange
   -> prot_Q00532  (extracellular)
   Genes: CDKL1

4109. prot_Q00534_exchange
   -> prot_Q00534  (extracellular)
   Genes: CDK6

4110. prot_Q00535_exchange
   -> prot_Q00535  (extracellular)
   Genes: CDK5

4111. prot_Q00536_exchange
   -> prot_Q00536  (extracellular)
   Genes: CDK16

4112. prot_Q00537_exchange
   -> prot_Q00537  (extracellular)
   Genes: CDK17

4113. prot_Q00796_exchange
   -> prot_Q00796  (extracellular)
   Genes: SORD

4114. prot_Q00973_exchange
   -> prot_Q00973  (extracellular)
   Genes: B4GALNT1

4115. prot_Q01415_exchange
   -> prot_Q01415  (extracellular)
   Genes: GALK2

4116. prot_Q01433_exchange
   -> prot_Q01433  (extracellular)
   Genes: AMPD2

4117. prot_Q01469_exchange
   -> prot_Q01469  (extracellular)
   Genes: FABP5

4118. prot_Q01581_exchange
   -> prot_Q01581  (extracellular)
   Genes: HMGCS1

4119. prot_Q01813_exchange
   -> prot_Q01813  (extracellular)
   Genes: PFKP

4120. prot_Q01968_exchange
   -> prot_Q01968  (extracellular)
   Genes: INPP5F

4121. prot_Q01970_exchange
   -> prot_Q01970  (extracellular)
   Genes: PLCB3

4122. prot_Q02083_exchange
   -> prot_Q02083  (extracellular)
   Genes: NAAA

4123. prot_Q02127_exchange
   -> prot_Q02127  (extracellular)
   Genes: DHODH

4124. prot_Q02156_exchange
   -> prot_Q02156  (extracellular)
   Genes: PRKCE

4125. prot_Q02218_exchange
   -> prot_Q02218  (extracellular)
   Genes: OGDH

4126. prot_Q02252_exchange
   -> prot_Q02252  (extracellular)
   Genes: ALDH6A1

4127. prot_Q02318_exchange
   -> prot_Q02318  (extracellular)
   Genes: CYP27A1

4128. prot_Q02338_exchange
   -> prot_Q02338  (extracellular)
   Genes: BDH1

4129. prot_Q02742_exchange
   -> prot_Q02742  (extracellular)
   Genes: GCNT1

4130. prot_Q02750_exchange
   -> prot_Q02750  (extracellular)
   Genes: MAP2K1

4131. prot_Q02779_exchange
   -> prot_Q02779  (extracellular)
   Genes: MAP3K10

4132. prot_Q02809_exchange
   -> prot_Q02809  (extracellular)
   Genes: PLOD1

4133. prot_Q03013_exchange
   -> prot_Q03013  (extracellular)
   Genes: GSTM4

4134. prot_Q03164_exchange
   -> prot_Q03164  (extracellular)
   Genes: KMT2A

4135. prot_Q03393_exchange
   -> prot_Q03393  (extracellular)
   Genes: PTS

4136. prot_Q03426_exchange
   -> prot_Q03426  (extracellular)
   Genes: MVK

4137. prot_Q04446_exchange
   -> prot_Q04446  (extracellular)
   Genes: GBE1

4138. prot_Q04760_exchange
   -> prot_Q04760  (extracellular)
   Genes: GLO1

4139. prot_Q04771_exchange
   -> prot_Q04771  (extracellular)
   Genes: ACVR1

4140. prot_Q04828_exchange
   -> prot_Q04828  (extracellular)
   Genes: AKR1C1

4141. prot_Q05209_exchange
   -> prot_Q05209  (extracellular)
   Genes: PTPN12

4142. prot_Q05397_exchange
   -> prot_Q05397  (extracellular)
   Genes: PTK2

4143. prot_Q05513_exchange
   -> prot_Q05513  (extracellular)
   Genes: PRKCZ

4144. prot_Q05639_exchange
   -> prot_Q05639  (extracellular)
   Genes: EEF1A2

4145. prot_Q05655_exchange
   -> prot_Q05655  (extracellular)
   Genes: PRKCD

4146. prot_Q05932_exchange
   -> prot_Q05932  (extracellular)
   Genes: FPGS

4147. prot_Q05D32_exchange
   -> prot_Q05D32  (extracellular)
   Genes: CTDSPL2

4148. prot_Q06055_exchange
   -> prot_Q06055  (extracellular)
   Genes: ATP5G2

4149. prot_Q06124_exchange
   -> prot_Q06124  (extracellular)
   Genes: PTPN11

4150. prot_Q06136_exchange
   -> prot_Q06136  (extracellular)
   Genes: KDSR

4151. prot_Q06203_exchange
   -> prot_Q06203  (extracellular)
   Genes: PPAT

4152. prot_Q06210_exchange
   -> prot_Q06210  (extracellular)
   Genes: GFPT1

4153. prot_Q06278_exchange
   -> prot_Q06278  (extracellular)
   Genes: AOX1

4154. prot_Q06418_exchange
   -> prot_Q06418  (extracellular)
   Genes: TYRO3

4155. prot_Q06520_exchange
   -> prot_Q06520  (extracellular)
   Genes: SULT2A1

4156. prot_Q06830_exchange
   -> prot_Q06830  (extracellular)
   Genes: PRDX1

4157. prot_Q07002_exchange
   -> prot_Q07002  (extracellular)
   Genes: CDK18

4158. prot_Q07326_exchange
   -> prot_Q07326  (extracellular)
   Genes: PIGF

4159. prot_Q07864_exchange
   -> prot_Q07864  (extracellular)
   Genes: POLE

4160. prot_Q07912_exchange
   -> prot_Q07912  (extracellular)
   Genes: TNK2

4161. prot_Q07973_exchange
   -> prot_Q07973  (extracellular)
   Genes: CYP24A1

4162. prot_Q08209_exchange
   -> prot_Q08209  (extracellular)
   Genes: PPP3CA

4163. prot_Q08211_exchange
   -> prot_Q08211  (extracellular)
   Genes: DHX9

4164. prot_Q08345_exchange
   -> prot_Q08345  (extracellular)
   Genes: DDR1

4165. prot_Q08426_exchange
   -> prot_Q08426  (extracellular)
   Genes: EHHADH

4166. prot_Q08477_exchange
   -> prot_Q08477  (extracellular)
   Genes: CYP4F3

4167. prot_Q08499_exchange
   -> prot_Q08499  (extracellular)
   Genes: PDE4D

4168. prot_Q08AH3_exchange
   -> prot_Q08AH3  (extracellular)
   Genes: ACSM2A

4169. prot_Q09013_exchange
   -> prot_Q09013  (extracellular)
   Genes: DMPK

4170. prot_Q09328_exchange
   -> prot_Q09328  (extracellular)
   Genes: MGAT5

4171. prot_Q0VAA5_exchange
   -> prot_Q0VAA5  (extracellular)
   Genes: PLCXD2

4172. prot_Q10469_exchange
   -> prot_Q10469  (extracellular)
   Genes: MGAT2

4173. prot_Q10471_exchange
   -> prot_Q10471  (extracellular)
   Genes: GALNT2

4174. prot_Q10472_exchange
   -> prot_Q10472  (extracellular)
   Genes: GALNT1

4175. prot_Q10713_exchange
   -> prot_Q10713  (extracellular)
   Genes: PMPCA [INPP5E]

4176. prot_Q10981_exchange
   -> prot_Q10981  (extracellular)
   Genes: FUT2

4177. prot_Q11201_exchange
   -> prot_Q11201  (extracellular)
   Genes: ST3GAL1

4178. prot_Q11203_exchange
   -> prot_Q11203  (extracellular)
   Genes: ST3GAL3

4179. prot_Q11206_exchange
   -> prot_Q11206  (extracellular)
   Genes: ST3GAL4

4180. prot_Q12769_exchange
   -> prot_Q12769  (extracellular)
   Genes: NUP160

4181. prot_Q12794_exchange
   -> prot_Q12794  (extracellular)
   Genes: HYAL1

4182. prot_Q12851_exchange
   -> prot_Q12851  (extracellular)
   Genes: MAP4K2

4183. prot_Q12866_exchange
   -> prot_Q12866  (extracellular)
   Genes: MERTK

4184. prot_Q12873_exchange
   -> prot_Q12873  (extracellular)
   Genes: CHD3

4185. prot_Q12887_exchange
   -> prot_Q12887  (extracellular)
   Genes: COX10

4186. prot_Q12891_exchange
   -> prot_Q12891  (extracellular)
   Genes: HYAL2

4187. prot_Q12913_exchange
   -> prot_Q12913  (extracellular)
   Genes: PTPRJ

4188. prot_Q12974_exchange
   -> prot_Q12974  (extracellular)
   Genes: PTP4A2

4189. prot_Q13011_exchange
   -> prot_Q13011  (extracellular)
   Genes: ECH1

4190. prot_Q13043_exchange
   -> prot_Q13043  (extracellular)
   Genes: STK4

4191. prot_Q13057_exchange
   -> prot_Q13057  (extracellular)
   Genes: COASY

4192. prot_Q13087_exchange
   -> prot_Q13087  (extracellular)
   Genes: PDIA2

4193. prot_Q13123_exchange
   -> prot_Q13123  (extracellular)
   Genes: IK

4194. prot_Q13126_exchange
   -> prot_Q13126  (extracellular)
   Genes: MTAP

4195. prot_Q13131_exchange
   -> prot_Q13131  (extracellular)
   Genes: PRKAA1

4196. prot_Q13163_exchange
   -> prot_Q13163  (extracellular)
   Genes: MAP2K5

4197. prot_Q13164_exchange
   -> prot_Q13164  (extracellular)
   Genes: MAPK7

4198. prot_Q13177_exchange
   -> prot_Q13177  (extracellular)
   Genes: PAK2

4199. prot_Q13188_exchange
   -> prot_Q13188  (extracellular)
   Genes: STK3

4200. prot_Q13202_exchange
   -> prot_Q13202  (extracellular)
   Genes: DUSP8

4201. prot_Q13206_exchange
   -> prot_Q13206  (extracellular)
   Genes: DDX10

4202. prot_Q13232_exchange
   -> prot_Q13232  (extracellular)
   Genes: NME3

4203. prot_Q13233_exchange
   -> prot_Q13233  (extracellular)
   Genes: MAP3K1

4204. prot_Q13268_exchange
   -> prot_Q13268  (extracellular)
   Genes: DHRS2

4205. prot_Q13308_exchange
   -> prot_Q13308  (extracellular)
   Genes: PTK7

4206. prot_Q13315_exchange
   -> prot_Q13315  (extracellular)
   Genes: ATM

4207. prot_Q13332_exchange
   -> prot_Q13332  (extracellular)
   Genes: PTPRS

4208. prot_Q13363_exchange
   -> prot_Q13363  (extracellular)
   Genes: CTBP1

4209. prot_Q13370_exchange
   -> prot_Q13370  (extracellular)
   Genes: PDE3B

4210. prot_Q13393_exchange
   -> prot_Q13393  (extracellular)
   Genes: PLD1

4211. prot_Q13418_exchange
   -> prot_Q13418  (extracellular)
   Genes: ILK

4212. prot_Q13423_exchange
   -> prot_Q13423  (extracellular)
   Genes: NNT

4213. prot_Q13454_exchange
   -> prot_Q13454  (extracellular)
   Genes: TUSC3

4214. prot_Q13464_exchange
   -> prot_Q13464  (extracellular)
   Genes: ROCK1

4215. prot_Q13470_exchange
   -> prot_Q13470  (extracellular)
   Genes: TNK1

4216. prot_Q13488_exchange
   -> prot_Q13488  (extracellular)
   Genes: TCIRG1

4217. prot_Q13496_exchange
   -> prot_Q13496  (extracellular)
   Genes: MTM1

4218. prot_Q13510_exchange
   -> prot_Q13510  (extracellular)
   Genes: ASAH1

4219. prot_Q13523_exchange
   -> prot_Q13523  (extracellular)
   Genes: PRPF4B

4220. prot_Q13535_exchange
   -> prot_Q13535  (extracellular)
   Genes: ATR

4221. prot_Q13546_exchange
   -> prot_Q13546  (extracellular)
   Genes: RIPK1

4222. prot_Q13555_exchange
   -> prot_Q13555  (extracellular)
   Genes: CAMK2G

4223. prot_Q13557_exchange
   -> prot_Q13557  (extracellular)
   Genes: CAMK2D

4224. prot_Q13564_exchange
   -> prot_Q13564  (extracellular)
   Genes: NAE1

4225. prot_Q13572_exchange
   -> prot_Q13572  (extracellular)
   Genes: ITPK1

4226. prot_Q13574_exchange
   -> prot_Q13574  (extracellular)
   Genes: DGKZ

4227. prot_Q13613_exchange
   -> prot_Q13613  (extracellular)
   Genes: MTMR1

4228. prot_Q13614_exchange
   -> prot_Q13614  (extracellular)
   Genes: MTMR2

4229. prot_Q13615_exchange
   -> prot_Q13615  (extracellular)
   Genes: MTMR3

4230. prot_Q13627_exchange
   -> prot_Q13627  (extracellular)
   Genes: DYRK1A

4231. prot_Q13630_exchange
   -> prot_Q13630  (extracellular)
   Genes: TSTA3

4232. prot_Q13705_exchange
   -> prot_Q13705  (extracellular)
   Genes: ACVR2B

4233. prot_Q13724_exchange
   -> prot_Q13724  (extracellular)
   Genes: MOGS

4234. prot_Q13825_exchange
   -> prot_Q13825  (extracellular)
   Genes: AUH

4235. prot_Q13838_exchange
   -> prot_Q13838  (extracellular)
   Genes: DDX39B

4236. prot_Q13873_exchange
   -> prot_Q13873  (extracellular)
   Genes: BMPR2

4237. prot_Q13907_exchange
   -> prot_Q13907  (extracellular)
   Genes: IDI1

4238. prot_Q13946_exchange
   -> prot_Q13946  (extracellular)
   Genes: PDE7A

4239. prot_Q14004_exchange
   -> prot_Q14004  (extracellular)
   Genes: CDK13

4240. prot_Q14012_exchange
   -> prot_Q14012  (extracellular)
   Genes: CAMK1

4241. prot_Q14061_exchange
   -> prot_Q14061  (extracellular)
   Genes: COX17

4242. prot_Q14181_exchange
   -> prot_Q14181  (extracellular)
   Genes: POLA2

4243. prot_Q14191_exchange
   -> prot_Q14191  (extracellular)
   Genes: WRN

4244. prot_Q14240_exchange
   -> prot_Q14240  (extracellular)
   Genes: EIF4A2

4245. prot_Q14289_exchange
   -> prot_Q14289  (extracellular)
   Genes: PTK2B

4246. prot_Q14296_exchange
   -> prot_Q14296  (extracellular)
   Genes: FASTK

4247. prot_Q14353_exchange
   -> prot_Q14353  (extracellular)
   Genes: GAMT

4248. prot_Q14376_exchange
   -> prot_Q14376  (extracellular)
   Genes: GALE

4249. prot_Q14390_exchange
   -> prot_Q14390  (extracellular)
   Genes: GGTLC2

4250. prot_Q14442_exchange
   -> prot_Q14442  (extracellular)
   Genes: PIGH

4251. prot_Q14534_exchange
   -> prot_Q14534  (extracellular)
   Genes: SQLE

4252. prot_Q14562_exchange
   -> prot_Q14562  (extracellular)
   Genes: DHX8

4253. prot_Q14566_exchange
   -> prot_Q14566  (extracellular)
   Genes: MCM6

4254. prot_Q14642_exchange
   -> prot_Q14642  (extracellular)
   Genes: INPP5A

4255. prot_Q14678_exchange
   -> prot_Q14678  (extracellular)
   Genes: KANK1

4256. prot_Q14680_exchange
   -> prot_Q14680  (extracellular)
   Genes: MELK

4257. prot_Q14693_exchange
   -> prot_Q14693  (extracellular)
   Genes: LPIN1

4258. prot_Q14697_exchange
   -> prot_Q14697  (extracellular)
   Genes: GANAB

4259. prot_Q14739_exchange
   -> prot_Q14739  (extracellular)
   Genes: LBR

4260. prot_Q14749_exchange
   -> prot_Q14749  (extracellular)
   Genes: GNMT

4261. prot_Q14839_exchange
   -> prot_Q14839  (extracellular)
   Genes: CHD4

4262. prot_Q14914_exchange
   -> prot_Q14914  (extracellular)
   Genes: PTGR1

4263. prot_Q15005_exchange
   -> prot_Q15005  (extracellular)
   Genes: SPCS2

4264. prot_Q15031_exchange
   -> prot_Q15031  (extracellular)
   Genes: LARS2

4265. prot_Q15046_exchange
   -> prot_Q15046  (extracellular)
   Genes: KARS

4266. prot_Q15047_exchange
   -> prot_Q15047  (extracellular)
   Genes: SETDB1

4267. prot_Q15054_exchange
   -> prot_Q15054  (extracellular)
   Genes: POLD3

4268. prot_Q15067_exchange
   -> prot_Q15067  (extracellular)
   Genes: ACOX1

4269. prot_Q15102_exchange
   -> prot_Q15102  (extracellular)
   Genes: PAFAH1B3

4270. prot_Q15118_exchange
   -> prot_Q15118  (extracellular)
   Genes: PDK1

4271. prot_Q15119_exchange
   -> prot_Q15119  (extracellular)
   Genes: PDK2

4272. prot_Q15120_exchange
   -> prot_Q15120  (extracellular)
   Genes: PDK3

4273. prot_Q15125_exchange
   -> prot_Q15125  (extracellular)
   Genes: EBP

4274. prot_Q15126_exchange
   -> prot_Q15126  (extracellular)
   Genes: PMVK

4275. prot_Q15131_exchange
   -> prot_Q15131  (extracellular)
   Genes: CDK10

4276. prot_Q15181_exchange
   -> prot_Q15181  (extracellular)
   Genes: PPA1

4277. prot_Q15185_exchange
   -> prot_Q15185  (extracellular)
   Genes: PTGES3

4278. prot_Q15208_exchange
   -> prot_Q15208  (extracellular)
   Genes: STK38

4279. prot_Q15262_exchange
   -> prot_Q15262  (extracellular)
   Genes: PTPRK

4280. prot_Q15274_exchange
   -> prot_Q15274  (extracellular)
   Genes: QPRT

4281. prot_Q15392_exchange
   -> prot_Q15392  (extracellular)
   Genes: DHCR24

4282. prot_Q15418_exchange
   -> prot_Q15418  (extracellular)
   Genes: RPS6KA1

4283. prot_Q15569_exchange
   -> prot_Q15569  (extracellular)
   Genes: TESK1

4284. prot_Q15678_exchange
   -> prot_Q15678  (extracellular)
   Genes: PTPN14

4285. prot_Q15738_exchange
   -> prot_Q15738  (extracellular)
   Genes: NSDHL

4286. prot_Q15746_exchange
   -> prot_Q15746  (extracellular)
   Genes: MYLK

4287. prot_Q15772_exchange
   -> prot_Q15772  (extracellular)
   Genes: SPEG

4288. prot_Q15800_exchange
   -> prot_Q15800  (extracellular)
   Genes: MSMO1

4289. prot_Q15831_exchange
   -> prot_Q15831  (extracellular)
   Genes: STK11

4290. prot_Q15904_exchange
   -> prot_Q15904  (extracellular)
   Genes: ATP6AP1

4291. prot_Q15910_exchange
   -> prot_Q15910  (extracellular)
   Genes: EZH2

4292. prot_Q16134_exchange
   -> prot_Q16134  (extracellular)
   Genes: ETFDH

4293. prot_Q16222_exchange
   -> prot_Q16222  (extracellular)
   Genes: UAP1

4294. prot_Q16394_exchange
   -> prot_Q16394  (extracellular)
   Genes: EXT1

4295. prot_Q16512_exchange
   -> prot_Q16512  (extracellular)
   Genes: PKN1 [PAK1]

4296. prot_Q16513_exchange
   -> prot_Q16513  (extracellular)
   Genes: PKN2

4297. prot_Q16539_exchange
   -> prot_Q16539  (extracellular)
   Genes: MAPK14

4298. prot_Q16584_exchange
   -> prot_Q16584  (extracellular)
   Genes: MAP3K11

4299. prot_Q16595_exchange
   -> prot_Q16595  (extracellular)
   Genes: FXN

4300. prot_Q16644_exchange
   -> prot_Q16644  (extracellular)
   Genes: MAPKAPK3

4301. prot_Q16659_exchange
   -> prot_Q16659  (extracellular)
   Genes: MAPK6

4302. prot_Q16667_exchange
   -> prot_Q16667  (extracellular)
   Genes: CDKN3

4303. prot_Q16678_exchange
   -> prot_Q16678  (extracellular)
   Genes: CYP1B1

4304. prot_Q16690_exchange
   -> prot_Q16690  (extracellular)
   Genes: DUSP5

4305. prot_Q16698_exchange
   -> prot_Q16698  (extracellular)
   Genes: DECR1

4306. prot_Q16706_exchange
   -> prot_Q16706  (extracellular)
   Genes: MAN2A1

4307. prot_Q16718_exchange
   -> prot_Q16718  (extracellular)
   Genes: NDUFA5

4308. prot_Q16719_exchange
   -> prot_Q16719  (extracellular)
   Genes: KYNU

4309. prot_Q16739_exchange
   -> prot_Q16739  (extracellular)
   Genes: UGCG

4310. prot_Q16760_exchange
   -> prot_Q16760  (extracellular)
   Genes: DGKD

4311. prot_Q16762_exchange
   -> prot_Q16762  (extracellular)
   Genes: TST

4312. prot_Q16773_exchange
   -> prot_Q16773  (extracellular)
   Genes: KYAT1

4313. prot_Q16774_exchange
   -> prot_Q16774  (extracellular)
   Genes: GUK1

4314. prot_Q16775_exchange
   -> prot_Q16775  (extracellular)
   Genes: HAGH

4315. prot_Q16790_exchange
   -> prot_Q16790  (extracellular)
   Genes: CA9

4316. prot_Q16795_exchange
   -> prot_Q16795  (extracellular)
   Genes: NDUFA9

4317. prot_Q16822_exchange
   -> prot_Q16822  (extracellular)
   Genes: PCK2

4318. prot_Q16825_exchange
   -> prot_Q16825  (extracellular)
   Genes: PTPN21

4319. prot_Q16828_exchange
   -> prot_Q16828  (extracellular)
   Genes: DUSP6

4320. prot_Q16829_exchange
   -> prot_Q16829  (extracellular)
   Genes: DUSP7

4321. prot_Q16831_exchange
   -> prot_Q16831  (extracellular)
   Genes: UPP1

4322. prot_Q16836_exchange
   -> prot_Q16836  (extracellular)
   Genes: HADH

4323. prot_Q16842_exchange
   -> prot_Q16842  (extracellular)
   Genes: ST3GAL2

4324. prot_Q16850_exchange
   -> prot_Q16850  (extracellular)
   Genes: CYP51A1

4325. (No1)
   4,4-dimethyl-14alpha-formyl-5alpha-cholesta-8,24-dien-3beta-ol [cytosol] + H+ [cytosol] + NADPH [cytosol] + O2 [cytosol] + 0.0440917 prot_Q16850 [extracellular] -> 4,4-dimethyl-5alpha-cholesta-8,14,24-trien-3beta-ol [cytosol] + formate [cytosol] + H2O [cytosol] + NADP+ [cytosol]
   Genes: CYP51A1

4326. (arm)
   4,4-dimethyl-5alpha-cholesta-8,14,24-trien-3beta-ol + H+ + NADPH -> pmet_HMR_1484  (cytosol)
   Genes: LBR or TM7SF2

4327. (arm)
   formate + NAD+ -> pmet_HMR_8758  (cytosol)
   Genes: ALDH1L2 or ALDH1L1

4328. (No1)
   4,4-dimethyl-14alpha-formyl-5alpha-cholesta-8-en-3beta-ol [cytosol] + H+ [cytosol] + NADPH [cytosol] + O2 [cytosol] + 0.0440917 prot_Q16850 [extracellular] -> 4,4-dimethyl-5alpha-cholesta-8,14-dien-3-beta-ol [cytosol] + formate [cytosol] + H2O [cytosol] + NADP+ [cytosol]
   Genes: CYP51A1

4329. (arm)
   4,4-dimethyl-5alpha-cholesta-8,14-dien-3-beta-ol + H+ + NADPH -> pmet_HMR_1540  (cytosol)
   Genes: LBR or TM7SF2

4330. prot_Q16851_exchange
   -> prot_Q16851  (extracellular)
   Genes: UGP2

4331. prot_Q16853_exchange
   -> prot_Q16853  (extracellular)
   Genes: AOC3

4332. (No1)
   H2O + O2 + spermine + 2.52525e-06 prot_Q16853 -> H2O2 + NH3 + spermine monoaldehyde  (extracellular)
   Genes: AOC3

4333. (No1)
   H2O + O2 + spermine monoaldehyde + 2.52525e-06 prot_Q16853 -> H2O2 + NH3 + spermine dialdehyde  (extracellular)
   Genes: AOC3